Brevundimonas-naejangsanensis (paromita98/RECONSTRUCTION-OF-GENOME-SCALE-METABOLIC-MODEL): superoxide radicals degradation
Organism: Brevundimonas naejangsanensis
4 reactions and 2 genes.

1. hydrogen-peroxide:hydrogen-peroxide oxidoreductase, EC 1.11.1.6, 1.11.1.21
   2 H2O2 => 2 H2O + O2  (cytosol)
   Genes: NZ_CP032707_1_356645_358621

2. methanol:hydrogen-peroxide oxidoreductase, EC 1.11.1.6, 1.11.1.21
   H2O2 + Methanol => 2 H2O + Formaldehyde  (cytosol)
   Genes: NZ_CP032707_1_356645_358621

3. Hydorogen-peroxide:hydrogen-peroxide oxidoreductase, EC 1.11.1.6, 1.11.1.21
   4 O2 + 2 3-Hydroxyanthranilate => 2 H+ + 2 H2O2 + 2 O2- + Cinnavalininate  (cytosol)
   Genes: NZ_CP032707_1_356645_358621

4. Superoxide:superoxide oxidoreductase, EC 1.15.1.1
   2 H+ + 2 O2- => H2O2 + O2  (cytosol)
   Genes: NZ_CP032707_1_1742017_1742610

Genes: NZ_CP032707_1_356645_358621, NZ_CP032707_1_1742017_1742610